One subsystem of blankName (saracardoso/Metabolic_Models), a genome-scale metabolic model of Homo sapiens: 230 reactions and 97 genes (part 1 of 2).

1. MAR01581, EC 1.14.13.17
   cholesterol + H+ + NADPH + O2 => 7alpha-hydroxycholesterol + H2O + NADP+  (endoplasmic reticulum)
   Genes: CYP7A1
   Evidence: PMID 1591235, 2106520, 7288293
   KEGG R01463; MetaNetX MNXR107010, MNXR124730 Closed in the default model.

2. MAR01584, EC 1.1.1.181
   7alpha-hydroxycholesterol + NAD+ => 7alpha-hydroxycholest-4-en-3-one + H+ + NADH  (endoplasmic reticulum)
   Genes: HSD3B7
   Rhea 11897, 11896; KEGG R04263 Closed in the default model.

3. MAR01589, EC 1.14.13.95
   7alpha-hydroxycholest-4-en-3-one + H+ + NADPH + O2 => 7alpha,12alpha-dihydroxycholest-4-en-3-one + H2O + NADP+  (endoplasmic reticulum)
   Genes: CYP8B1
   Evidence: PMID 1591235, 6806291
   Rhea 10505, 10504; KEGG R04826; MetaNetX MNXR102297, MNXR109144 Closed in the default model.

4. MAR01590, EC 1.14.13.95
   7alpha-hydroxycholest-4-en-3-one + H+ + NADH + O2 => 7alpha,12alpha-dihydroxycholest-4-en-3-one + H2O + NAD+  (endoplasmic reticulum)
   Genes: CYP8B1 Closed in the default model.

5. MAR01585, EC 1.1.1.181
   7alpha-hydroxycholesterol + NADP+ => 7alpha-hydroxycholest-4-en-3-one + H+ + NADPH  (endoplasmic reticulum)
   Genes: HSD3B7
   Evidence: PMID 12679481
   KEGG R04264; MetaNetX MNXR105366, MNXR108768 Closed in the default model.

6. MAR01595, EC 1.3.1.3, 1.3.99.6
   7alpha,12alpha-dihydroxycholest-4-en-3-one + H+ + NADPH => 7alpha,12alpha-dihydroxy-5beta-cholestan-3-one + NADP+  (cytosol)
   Genes: AKR1D1
   Evidence: PMID 7508385
   Rhea 46633, 46632; KEGG R04817; MetaNetX MNXR109138, MNXR124224 Closed in the default model.

7. MAR01598, EC 1.1.1.50
   7alpha,12alpha-dihydroxy-5beta-cholestan-3-one + H+ + NADH => 5beta-cholestan-3alpha,7alpha,12alpha-triol + NAD+  (cytosol)
   Genes: AKR1C4
   Evidence: PMID 1591235, 3459552
   KEGG R04824; MetaNetX MNXR109142, MNXR95669 Closed in the default model.

8. MAR01604, EC 1.14.13.15
   5beta-cholestan-3alpha,7alpha,12alpha-triol + H+ + NADPH + O2 => 5beta-cholestane-3alpha,7alpha,12alpha,26-tetrol + H2O + NADP+  (cytosol)
   Genes: CYP27A1
   Evidence: PMID 1591235, 271969, 4026854, 7077149
   KEGG R04807; MetaNetX MNXR109131 Closed in the default model.

9. MAR01608, EC 1.14.13.15
   5beta-cholestane-3alpha,7alpha,12alpha,26-tetrol + NAD+ => 3alpha,7alpha,12alpha-trihydroxy-5beta-cholestan-26-al + H+ + NADH  (cytosol)
   Genes: CYP27A1
   Evidence: PMID 1591235, 6338006
   KEGG R03507; MetaNetX MNXR108216 Closed in the default model.

10. MAR01611, EC 1.14.13.15
   3alpha,7alpha,12alpha-trihydroxy-5beta-cholestan-26-al + H2O + NAD+ => 3alpha,7alpha,12alpha-trihydroxy-5beta-cholestanate + 2 H+ + NADH  (cytosol)
   Genes: CYP27A1
   Evidence: PMID 1591235, 5723340, 5914340
   KEGG R03506; MetaNetX MNXR108215 Closed in the default model.

11. MAR01627, EC 6.2.1.7
   3alpha,7alpha,12alpha-trihydroxy-5beta-cholestanate + ATP + CoA => 25(R)THCA-CoA + AMP + PPi  (cytosol)
   Genes: SLC27A5 or SLC27A2
   Evidence: PMID 10479480, 10749848, 11980911
   KEGG R08733; MetaNetX MNXR112239

12. Aldehyde Dehydrogenase (NAD+), EC 1.2.1.3
   3alpha,7alpha,12alpha-trihydroxy-5beta-cholestanate + 2 H+ + NADH => H2O + NAD+ + 3alpha,7alpha,12alpha-trihydroxy-5beta-cholestan-27-al  (cytosol)
   Genes: ALDH3A1 or ALDH9A1
   Evidence: PMID 1591235 Closed in the default model.

13. RE2626C
   H2O + NADP+ + 3alpha,7alpha,12alpha-trihydroxy-5beta-cholestan-27-al => 3alpha,7alpha,12alpha-trihydroxy-5beta-cholestanate + 2 H+ + NADPH  (cytosol)
   Evidence: PMID 9210654, 9660774
   MetaNetX MNXR103704 Closed in the default model.

14. MAR01803, EC 1.14.13.15
   3alpha,7alpha,12alpha-trihydroxy-5beta-cholestan-26-al + H+ + NADH => 5beta-cholestane-3alpha,7alpha,12alpha,27-tetraol + NAD+  (cytosol)
   Genes: CYP27A1
   Evidence: PMID 9660774
   KEGG R03507; MetaNetX MNXR103703 Closed in the default model.

15. MAR01804, EC 1.14.13.-
   5beta-cholestane-3alpha,7alpha,12alpha,27-tetraol + H+ + NADPH + O2 => 5beta-cholestane-3alpha,7alpha,12alpha,27,27-pentaol + H2O + NADP+  (cytosol)
   Genes: CYP2E1 or CYP27A1
   Evidence: PMID 9210654, 9660774
   MetaNetX MNXR103851 Closed in the default model.

16. RE3252C
   5beta-cholestane-3alpha,7alpha,12alpha,27,27-pentaol => H2O + 3alpha,7alpha,12alpha-trihydroxy-5beta-cholestan-27-al  (cytosol)
   Evidence: PMID 9210654, 9660774
   MetaNetX MNXR103852 Closed in the default model.

17. RE3251C
   5beta-cholestane-3alpha,7alpha,12alpha,26-tetrol + H+ + NADPH + O2 => 5beta-cholestane-3alpha,7alpha,12alpha,27,27-pentaol + H2O + NADP+  (cytosol)
   Evidence: PMID 9210654, 9660774
   MetaNetX MNXR103851 Closed in the default model.

18. MAR01599, EC 1.1.1.50, 1.1.1.213
   7alpha,12alpha-dihydroxy-5beta-cholestan-3-one + H+ + NADPH => 5beta-cholestan-3alpha,7alpha,12alpha-triol + NADP+  (cytosol)
   Genes: AKR1C2 or AKR1C1 or AKR1C3 or AKR1C4
   Evidence: PMID 1591235, 3459552
   KEGG R04825; MetaNetX MNXR105379, MNXR109143 Closed in the default model.

19. MAR01605, EC 1.14.13.15
   5beta-cholestan-3alpha,7alpha,12alpha-triol + H+ + NADPH + O2 => 5beta-cholestane-3alpha,7alpha,12alpha,26-tetrol + H2O + NADP+  (mitochondria)
   Genes: CYP27A1
   Evidence: PMID 1708392, 2019602, 9660774
   KEGG R04807; MetaNetX MNXR102264, MNXR109131 Closed in the default model.

20. MAR01609, EC 1.14.13.15
   5beta-cholestane-3alpha,7alpha,12alpha,26-tetrol + NAD+ => 3alpha,7alpha,12alpha-trihydroxy-5beta-cholestan-26-al + H+ + NADH  (mitochondria)
   Genes: CYP27A1
   KEGG R03507; MetaNetX MNXR102265 Closed in the default model.

21. MAR01613, EC 1.14.13.15
   3alpha,7alpha,12alpha-trihydroxy-5beta-cholestan-26-al + NADH + O2 => 3alpha,7alpha,12alpha-trihydroxy-5beta-cholestanate + H2O + NAD+  (mitochondria)
   Genes: CYP27A1 Closed in the default model.

22. Aldehyde Dehydrogenase (NAD+), EC 1.2.1.3
   3alpha,7alpha,12alpha-trihydroxy-5beta-cholestanate + 2 H+ + NADH => 3alpha,7alpha,12alpha-trihydroxy-5beta-cholestan-27-al + H2O + NAD+  (mitochondria)
   Genes: ALDH2 or ALDH1B1 or ALDH7A1
   Evidence: PMID 1591235 Closed in the default model.

23. MAR01806, EC 1.14.13.15
   3alpha,7alpha,12alpha-trihydroxy-5beta-cholestan-27-al + H+ + NADH => 5beta-cholestane-3alpha,7alpha,12alpha,27-tetraol + NAD+  (mitochondria)
   Genes: CYP27A1
   Evidence: PMID 9660774
   KEGG R03507 Closed in the default model.

24. MAR01805, EC 1.14.13.-
   5beta-cholestane-3alpha,7alpha,12alpha,27-tetraol + H+ + NADPH + O2 => 5beta-cholestane-3alpha,7alpha,12alpha,27,27-pentaol + H2O + NADP+  (mitochondria)
   Genes: CYP2E1 or CYP27A1
   Evidence: PMID 9210654, 9660774
   MetaNetX MNXR103851 Closed in the default model.

25. MAR01807, EC 1.14.13.15
   3alpha,7alpha,12alpha-trihydroxy-5beta-cholestan-27-al + H2O => 5beta-cholestane-3alpha,7alpha,12alpha,27,27-pentaol  (mitochondria)
   Genes: CYP27A1
   Evidence: PMID 9210654, 9660774
   MetaNetX MNXR103852 Closed in the default model.

26. RE2626M
   3alpha,7alpha,12alpha-trihydroxy-5beta-cholestan-27-al + H2O + NADP+ => 3alpha,7alpha,12alpha-trihydroxy-5beta-cholestanate + 2 H+ + NADPH  (mitochondria)
   Genes: CYP27A1
   Evidence: PMID 9210654, 9660774 Closed in the default model.

27. MAR01614, EC 1.14.13.15
   3alpha,7alpha,12alpha-trihydroxy-5beta-cholestan-26-al + NADPH + O2 => 3alpha,7alpha,12alpha-trihydroxy-5beta-cholestanate + H2O + NADP+  (mitochondria)
   Genes: CYP27A1
   Evidence: PMID 1708392, 9660774
   KEGG R08761; MetaNetX MNXR102266, MNXR124731 Closed in the default model.

28. MAR01610, EC 1.14.13.15
   5beta-cholestane-3alpha,7alpha,12alpha,26-tetrol + NADP+ => 3alpha,7alpha,12alpha-trihydroxy-5beta-cholestan-26-al + H+ + NADPH  (mitochondria)
   Genes: CYP27A1
   Evidence: PMID 1708392, 9660774
   MetaNetX MNXR124729, MNXR97377 Closed in the default model.

29. RE2625M, EC 1.14.13.67
   5beta-cholestane-3alpha,7alpha,12alpha,26-tetrol + NAD+ => 3alpha,7alpha,12alpha-trihydroxy-5beta-cholestan-27-al + H+ + NADH  (mitochondria)
   Genes: CYP27A1
   Evidence: PMID 9660774 Closed in the default model.

30. RE3251M
   5beta-cholestane-3alpha,7alpha,12alpha,26-tetrol + H+ + NADPH + O2 => 5beta-cholestane-3alpha,7alpha,12alpha,27,27-pentaol + H2O + NADP+  (mitochondria)
   Genes: CYP27A1
   Evidence: PMID 9210654, 9660774
   MetaNetX MNXR103851 Closed in the default model.

31. MAR01624, EC 6.2.1.7
   3alpha,7alpha,12alpha-trihydroxy-5beta-cholestanate + ATP + CoA => 25(R)THCA-CoA + AMP + PPi  (endoplasmic reticulum)
   Genes: SLC27A5 or SLC27A2
   Evidence: PMID 10198260, 3183523, 8301225
   KEGG R08733; MetaNetX MNXR105207, MNXR108978 Closed in the default model.

32. MAR01625, EC 6.2.1.7
   3alpha,7alpha,12alpha-trihydroxy-5beta-cholestanate + ATP + CoA => 25(R)THCA-CoA + AMP + PPi  (peroxisome)
   Genes: SLC27A5 or SLC27A2
   KEGG R08733; MetaNetX MNXR105207 Closed in the default model.

33. MAR01632, EC 5.1.99.4
   25(R)THCA-CoA => 25(S)THCA-CoA  (peroxisome)
   Genes: AMACR
   Evidence: PMID 11864182, 11060344, 10709654, 11060344, 11060344
   KEGG R08734; MetaNetX MNXR112240

34. MAR01638, EC 1.3.3.6, 1.17.99.-
   25(S)THCA-CoA + FADH2 + O2 => 3alpha,7alpha,12alpha-trihydroxy-5beta-cholest-24-enoyl-CoA + FAD + 2 H2O  (peroxisome)
   Genes: ACOX3 or ACOX1

35. MAR01642, EC 4.2.1.107
   3alpha,7alpha,12alpha-trihydroxy-5beta-cholest-24-enoyl-CoA + H2O => (24R,25R)3alpha,7alpha,12alpha,24-tetrahydroxy-5beta-cholestanoyl-CoA  (peroxisome)
   Genes: ACAA1 and EHHADH and HSD17B4
   Evidence: PMID 8902629
   KEGG R04813; MetaNetX MNXR105377, MNXR109137

36. MAR01646, EC 1.1.1.35, 1.1.1.211
   (24R,25R)3alpha,7alpha,12alpha,24-tetrahydroxy-5beta-cholestanoyl-CoA + NAD+ => 3alpha,7alpha,12alpha-trihydroxy-5beta-24-oxocholestanoyl-CoA + H+ + NADH  (peroxisome)
   Genes: ACAA1 and EHHADH and HSD17B4
   Evidence: PMID 11330072
   KEGG R04812; MetaNetX MNXR105376, MNXR109136

37. MAR01652, EC 2.3.1.176, 2.3.1.16
   3alpha,7alpha,12alpha-trihydroxy-5beta-24-oxocholestanoyl-CoA + CoA => choloyl-CoA + propanoyl-CoA  (peroxisome)
   Genes: ACAA1 or SCP2 or MYO5B
   Evidence: PMID 1121274, 11356164, 6378901
   KEGG R03719; MetaNetX MNXR104297, MNXR108369

38. MAR01663, EC 3.1.2.27
   choloyl-CoA + H2O => cholate + CoA + H+  (peroxisome)
   Genes: ACOT8
   Evidence: PMID 11454857, 10944470, 10817395, 11673457
   Rhea 14542, 14541; KEGG R07296; MetaNetX MNXR103558, MNXR110971

39. MAR01667, EC 2.3.1.65
   choloyl-CoA + taurine => CoA + taurocholate  (peroxisome)
   Genes: BAAT
   Evidence: PMID 10884298, 12239217, 12543708, 15026425, 3741411, 6884990
   KEGG R03720; MetaNetX MNXR108370, MNXR96203 Closed in the default model.

40. Bile Acid Coenzyme A: Amino Acid N-Acyltransferase, EC 2.3.1.65
   choloyl-CoA + glycine => CoA + glycocholate  (peroxisome)
   Genes: BAAT
   MetaNetX MNXR96202 Closed in the default model.

41. Hydroxysteroid (17-Beta) Dehydrogenase 4, EC 3.10.1.1
   3alpha,7alpha,12alpha-trihydroxy-5beta-cholest-24-enoyl-CoA + H+ + NADPH + O2 => 3alpha,7alpha,12alpha-trihydroxy-5beta-24-oxocholestanoyl-CoA + H2O + NADP+  (peroxisome)
   Genes: HSD17B4
   MetaNetX MNXR100720 Closed in the default model.

42. MAR01639, EC 1.3.3.6, 1.17.99.-
   25(S)THCA-CoA + O2 => 3alpha,7alpha,12alpha-trihydroxy-5beta-cholest-24-enoyl-CoA + H2O2  (peroxisome)
   Genes: ACOX3 or ACOX1
   Evidence: PMID 11356170, 8943006
   MetaNetX MNXR105369, MNXR124225 Closed in the default model.

43. MAR01635, EC 5.1.99.4
   25(R)THCA-CoA => 25(S)THCA-CoA  (mitochondria)
   Genes: AMACR
   Evidence: PMID 11864182, 11060344, 10709654, 11060344, 11060344
   KEGG R08734; MetaNetX MNXR112240

44. MAR01637, EC 1.3.3.6, 1.17.99.-
   25(S)THCA-CoA + O2 => 3alpha,7alpha,12alpha-trihydroxy-5beta-cholest-24-enoyl-CoA + H2O2  (mitochondria)
   Genes: ACOX3 or ACOX1
   Evidence: PMID 10709654
   MetaNetX MNXR105369, MNXR124225

45. MAR01653, EC 2.3.1.176, 2.3.1.16
   3alpha,7alpha,12alpha-trihydroxy-5beta-24-oxocholestanoyl-CoA + CoA => choloyl-CoA + propanoyl-CoA  (mitochondria)
   Genes: ACAA1 or SCP2 or MYO5B
   Evidence: PMID 1121274, 11356164, 6378901
   KEGG R03719; MetaNetX MNXR104297, MNXR108369

46. MAR01662, EC 3.1.2.27
   choloyl-CoA + H2O => cholate + CoA + H+  (mitochondria)
   Genes: ACOT8
   Evidence: PMID 11454857, 10944470, 10817395, 11673457
   Rhea 14542, 14541; KEGG R07296; MetaNetX MNXR103558, MNXR110971

47. MAR03799, EC 3.1.2.2
   H2O + propanoyl-CoA => CoA + H+ + propanoate  (mitochondria)
   Genes: ACOT7 or ACOT2 or BAAT or ACOT4 or ACOT1 or ACOT6
   Evidence: PMID 11013297, 11013297
   Rhea 40104, 40103; MetaNetX MNXR103712 Closed in the default model.

48. MAR01659
   ATP [cytosol] + choloyl-CoA [cytosol] + H2O [cytosol] => ADP [cytosol] + choloyl-CoA [peroxisome] + H+ [cytosol] + Pi [cytosol]
   Genes: IDH3G or PDZD4 or ABCD1 or SLC6A8 or PNCK or DUSP9 or SSR4 or SRPK3 or BCAP31 or PLXNB3 or L1CAM
   Evidence: PMID 18619829
   MetaNetX MNXR106313 Closed in the default model.

49. MAR01660, EC 3.1.2.27
   choloyl-CoA + H2O => cholate + CoA + H+  (cytosol)
   Genes: ACOT8
   Evidence: PMID 10884298
   Rhea 14542, 14541; KEGG R07296; MetaNetX MNXR103558, MNXR110971

50. MAR01830, EC 1.14.13.17
   cholate + H2O + NADP+ => 3alpha,12alpha-dihydroxy-5beta-cholanate + H+ + NADPH + O2  (cytosol)
   Genes: CYP7A1
   Evidence: PMID 12393855, 11344576
   MetaNetX MNXR103610

51. MAR01832, EC 6.2.1.7
   3alpha,12alpha-dihydroxy-5beta-cholanate + ATP + CoA <=> AMP + deoxycholoyl-CoA + PPi  (cytosol)
   Genes: SLC27A5 or SLC27A2
   Evidence: PMID 6639941
   MetaNetX MNXR103707

52. MAR01835, EC 2.3.1.65
   CoA + H+ + taurodeoxycholate <=> deoxycholoyl-CoA + taurine  (cytosol)
   Genes: BAAT
   Evidence: PMID 11980911, 11980911, 10884298
   MetaNetX MNXR103561

53. MAR10069
   deoxycholoyl-CoA + glycine => CoA + glycodeoxycholate  (cytosol) Closed in the default model.

54. Glycodeoxycholic acid sulfotransferase, EC 2.8.2.14
   glycodeoxycholate + PAPS => H+ + PAP + Glycodeoxycholic acid 3-sulfate  (cytosol)
   Genes: SULT2A1
   Evidence: PMID 16949895, 19131563, 25210150 Closed in the default model.

55. MAR01843, EC 2.8.2.14
   PAPS + taurolithocholate <=> H+ + PAP + sulfotaurolithocholate  (cytosol)
   Genes: SULT2A1
   KEGG R03987; MetaNetX MNXR108572

56. MAR01668, EC 2.3.1.65
   choloyl-CoA + taurine => CoA + taurocholate  (cytosol)
   Genes: BAAT
   Evidence: PMID 10884298, 12239217, 12543708, 15026425, 3741411, 6884990
   KEGG R03720; MetaNetX MNXR108370, MNXR96203

57. Taurocholic acid sulfotransferase, EC 2.8.2.14
   PAPS + taurocholate => H+ + PAP + Taurocholic acid 3-sulfate  (cytosol)
   Genes: SULT2A1
   Evidence: PMID 16949895, 19131563, 25210150 Closed in the default model.

58. MAR01723, EC 2.3.1.65
   chenodeoxycholoyl-CoA + taurine => CoA + taurochenodeoxycholate  (cytosol)
   Genes: BAAT
   Evidence: PMID 12810727, 6884990
   KEGG R08745

59. Taurochenodeoxycholic acid 6alpha-hydroxylase, EC 1.14.13.97
   NADPH + O2 + taurochenodeoxycholate => H2O + NADP+ + Taurohyocholic acid; N-(3alpha,6alpha,7alpha-Trihydroxy-5beta-cholan-24-oyl)taurine  (cytosol)
   Genes: CYP3A4
   Evidence: PMID 10216279, 17263554 Closed in the default model.

60. Taurochenodeoxycholic acid sulfotransferase, EC 2.8.2.14
   PAPS + taurochenodeoxycholate => H+ + PAP + Taurochenodeoxycholic acid 3-sulfate  (cytosol)
   Genes: SULT2A1
   Evidence: PMID 16949895, 19131563, 25210150 Closed in the default model.

61. MAR01841, EC 6.2.1.-, 2.3.1.65
   AMP + H+ + PPi + taurolithocholate <=> ATP + lithocholate + taurine  (cytosol)
   Genes: BAAT
   Evidence: PMID 11980911, 11980911

62. MAR01838, EC 1.14.13.97
   2 H+ + lithocholate + NADPH + O2 => H2O + hyodeoxycholate + NADP+  (cytosol)
   Genes: CYP3A4
   KEGG R07206; MetaNetX MNXR110894 Closed in the default model.

63. UDP-Glucuronosyltransferase (UGT) cytosolic (hyodeoxycholic acid), EC 2.4.1.17
   hyodeoxycholate + UDP-glucuronate => H+ + UDP + Hyodeoxycholic acid-24glucuronide, HDCA-24G  (cytosol)
   Genes: UGT2A3 or UGT2A1 or UGT1A3
   Evidence: PMID 10529008, 8244999, 21995321, 23756265 Closed in the default model.

64. UDP-Glucuronosyltransferase (UGT) cytosolic (hyodeoxycholic acid), EC 2.4.1.17
   hyodeoxycholate + UDP-glucuronate => H+ + UDP + Hyodeoxycholic acid-6glucuronide, HDCA-6G  (cytosol)
   Genes: UGT2A3 or UGT2B4 or UGT2B7 or UGT2A1
   Evidence: PMID 10529008, 8244999, 23756265 Closed in the default model.

65. MAR10121, EC 6.2.1.7
   ATP + CoA + hyodeoxycholate => AMP + H+ + PPi + hyodeoxycholoyl-CoA  (cytosol) Closed in the default model.

66. MAR10122
   H2O + hyodeoxycholoyl-CoA => CoA + hyodeoxycholate  (cytosol) Closed in the default model.

67. MAR10123
   taurine + hyodeoxycholoyl-CoA => CoA + H+ + tauro-hyodeoxycholic acid  (cytosol) Closed in the default model.

68. MAR10124
   glycine + hyodeoxycholoyl-CoA => CoA + H+ + glycohyodeoxycholic acid  (cytosol) Closed in the default model.

69. MAR01839, EC 1.14.13.95
   H+ + lithocholate + NADPH + O2 => 3alpha,12alpha-dihydroxy-5beta-cholanate + H2O + NADP+  (cytosol)
   Genes: CYP8B1
   Evidence: PMID 11980911
   MetaNetX MNXR103708 Closed in the default model.

70. MAR01834, EC 3.5.1.24
   3alpha,12alpha-dihydroxy-5beta-cholanate + glycine + H+ => glycodeoxycholate + H2O  (cytosol)
   KEGG R04486; MetaNetX MNXR108918 Closed in the default model.

71. 3-dehydro-deoxycholic acid formation, EC 1.14.13.97
   3alpha,12alpha-dihydroxy-5beta-cholanate + H+ + NADPH + O2 => 2 H2O + NADP+ + 3-dehydro-Deoxycholate  (cytosol)
   Genes: CYP3A4
   Evidence: PMID 15708356, 17263554 Closed in the default model.

72. UDP-Glucuronosyltransferase (UGT) cytosolic (deoxycholic acid), EC 2.4.1.17
   3alpha,12alpha-dihydroxy-5beta-cholanate + UDP-glucuronate => UDP + Deoxycholic acid-24glucuronide, CDA-24G  (cytosol)
   Genes: UGT2B7 or UGT2A1
   Evidence: PMID 23756265, 21995321 Closed in the default model.

73. UDP-Glucuronosyltransferase (UGT) cytosolic (deoxycholic acid), EC 2.4.1.17
   3alpha,12alpha-dihydroxy-5beta-cholanate + UDP-glucuronate => UDP + Deoxycholic acid-3glucuronide, CDA-3G  (cytosol)
   Genes: UGT2B7 or UGT2A1
   Evidence: PMID 23756265, 21995321 Closed in the default model.

74. Deoxycholic acid sulfotransferase, EC 2.8.2.14
   3alpha,12alpha-dihydroxy-5beta-cholanate + PAPS => H+ + PAP + Deoxycholic acid 3-sulfate  (cytosol)
   Genes: SULT2A1
   Evidence: PMID 16949895, 19131563, 25210150 Closed in the default model.

75. MAR01844, EC 6.2.1.-, 2.3.1.65
   AMP + glycolithocholate + H+ + PPi <=> ATP + glycine + lithocholate  (cytosol)
   Genes: BAAT
   Evidence: PMID 11980911, 11980911

76. MAR01670, EC 2.3.1.65
   choloyl-CoA + glycine => CoA + glycocholate  (cytosol)
   Genes: BAAT
   Evidence: PMID 10884298, 12239217, 12543708, 15026425, 3741411, 6884990
   KEGG R03718; MetaNetX MNXR108368, MNXR96202

77. Glycocholic acid sulfotransferase, EC 2.8.2.14
   glycocholate + PAPS => H+ + PAP + Glycocholic acid 3-sulfate  (cytosol)
   Genes: SULT2A1
   Evidence: PMID 16949895, 19131563, 25210150 Closed in the default model.

78. MAR01722, EC 2.3.1.65
   chenodeoxycholoyl-CoA + glycine => CoA + glycochenodeoxycholate  (cytosol)
   Genes: BAAT
   Evidence: PMID 12810727, 6884990
   KEGG R08744; MetaNetX MNXR96206 Closed in the default model.

79. Glycochenodeoxycholic acid sulfotransferase, EC 2.8.2.14
   glycochenodeoxycholate + PAPS => H+ + PAP + Glycochenodeoxycholic acid 3-sulfate  (cytosol)
   Genes: SULT2A1
   Evidence: PMID 16949895, 19131563, 25210150 Closed in the default model.

80. Formation of Glycoursodeoxycholate
   glycine + Ursodeoxycholyl Coenzyme A => CoA + glycoursodeoxycholate  (cytosol)
   Genes: BAAT
   Evidence: PMID 11344576, 6631218 Closed in the default model.

81. Transport of Bile Acid, Glycoursodeoxycholate, Active Transport
   ATP [cytosol] + glycoursodeoxycholate [cytosol] + H2O [cytosol] => ADP [cytosol] + glycoursodeoxycholate [extracellular] + H+ [cytosol] + Pi [cytosol]
   Genes: ABCB11 or ABCC3 or ABCC11
   Evidence: PMID 19498215
   Rhea 50069, 50068 Closed in the default model.

82. Glycoursodeoxycholic acid sulfotransferase, EC 2.8.2.14
   glycoursodeoxycholate + PAPS => H+ + PAP + Glycoursodeoxycholic acid 3-sulfate  (cytosol)
   Genes: SULT2A1
   Evidence: PMID 16949895, 19131563, 25210150 Closed in the default model.

83. MAR10108
   glycine + hyocholoyl-CoA => CoA + H+ + glycohyocholic acid  (cytosol)
   Evidence: PMID 12810727, 6884990 Closed in the default model.

84. MAR10114
   glycine + dehydrocholoyl-CoA => CoA + H+ + glycodehydrocholic acid  (cytosol)
   Evidence: PMID 12810727, 6884990 Closed in the default model.

85. MAR10131
   glycine + ursodeoxycholoyl-CoA => CoA + glycoursodeoxycholate  (cytosol)

86. 3-dehydro-lithocholic acid formation, EC 1.14.13.97
   H+ + lithocholate + NADPH + O2 => 2 H2O + NADP+ + 3-dehydro-Lithocholate  (cytosol)
   Genes: CYP3A4
   Evidence: PMID 15708356, 17263554 Closed in the default model.

87. UDP-Glucuronosyltransferase (UGT) cytosolic (lithocholic acid), EC 2.4.1.17
   lithocholate + UDP-glucuronate => UDP + Lithocholic acid-24glucuronide, CDCA-24G  (cytosol)
   Genes: UGT2A3 or UGT2B7 or UGT2A1 or UGT1A3
   Evidence: PMID 17058234, 23756265, 25210150 Closed in the default model.

88. UDP-Glucuronosyltransferase (UGT) cytosolic (lithocholic acid), EC 2.4.1.17
   lithocholate + UDP-glucuronate => UDP + Lithocholic acid-3glucuronide, CDCA-3G  (cytosol)
   Genes: UGT2A3 or UGT2B7 or UGT2A1
   Evidence: PMID 17058234, 23756265, 25210150, 16749861, 10529008, 21995321 Closed in the default model.

89. Lithocholic acid sulfotransferase, EC 2.8.2.14
   lithocholate + PAPS => H+ + PAP + Lithocholic acid 3-sulfate  (cytosol)
   Genes: SULT2A1
   Evidence: PMID 16949895, 19131563, 25210150 Closed in the default model.

90. Formation of Tauroursodeoxycholate
   taurine + Ursodeoxycholyl Coenzyme A => CoA + tauroursodeoxycholate  (cytosol)
   Genes: BAAT
   Evidence: PMID 11344576, 6631218 Closed in the default model.

91. Transport of Bile Acid, Tauroursodeoxycholate, Active Transport
   ATP [cytosol] + H2O [cytosol] + tauroursodeoxycholate [cytosol] => ADP [cytosol] + H+ [cytosol] + Pi [cytosol] + tauroursodeoxycholate [extracellular]
   Genes: ABCB11 or ABCC3 or ABCC11
   Evidence: PMID 19498215
   Rhea 50073, 50072 Closed in the default model.

92. Tauroursodeoxycholic acid sulfotransferase, EC 2.8.2.14
   PAPS + tauroursodeoxycholate => H+ + PAP + Tauroursodeoxycholic acid 3-sulfate  (cytosol)
   Genes: SULT2A1
   Evidence: PMID 16949895, 19131563, 25210150 Closed in the default model.

93. MAR10099
   taurine + omega-muricholoyl-CoA => CoA + H+ + tauro-omega-muricholic acid  (cytosol)
   Evidence: PMID 12810727, 6884990 Closed in the default model.

94. MAR10107
   taurine + hyocholoyl-CoA => CoA + H+ + taurohyocholic acid  (cytosol)
   Evidence: PMID 12810727, 6884990 Closed in the default model.

95. MAR10113
   taurine + dehydrocholoyl-CoA => CoA + H+ + taurodehydrocholic acid  (cytosol)
   Evidence: PMID 12810727, 6884990 Closed in the default model.

96. MAR10130
   taurine + ursodeoxycholoyl-CoA => CoA + tauroursodeoxycholate  (cytosol)

97. 3-dehydrocholic acid formation, EC 1.14.13.97
   cholate + H+ + NADPH + O2 => 2 H2O + NADP+ + 3-Dehydrocholic acid; 3oxo-7alpha,12alpha-Dihydroxy-5beta-cholan-24-oic acid  (cytosol)
   Genes: CYP3A4
   Evidence: PMID 15708356, 17263554 Closed in the default model.

98. UDP-Glucuronosyltransferase (UGT) cytosolic (cholic acid), EC 2.4.1.17
   cholate + UDP-glucuronate => UDP + Cholic acid-24glucuronide, CA-24G  (cytosol)
   Genes: UGT2A1
   Evidence: PMID 10529008, 8244999, 21995321, 23756265 Closed in the default model.

99. Cholic acid sulfotransferase, EC 2.8.2.14
   cholate + PAPS => H+ + PAP + Cholic acid 3-sulfate  (cytosol)
   Genes: SULT2A1
   Evidence: PMID 16949895, 19131563, 25210150 Closed in the default model.

100. MAR01673, EC 1.3.1.3, 1.3.99.6
   7alpha-hydroxycholest-4-en-3-one + H+ + NADPH => 7alpha-hydroxy-5beta-cholestan-3-one + NADP+  (cytosol)
   Genes: AKR1D1
   Evidence: PMID 7508385
   Rhea 46641, 46640; KEGG R04817; MetaNetX MNXR109138, MNXR124222 Closed in the default model.

101. MAR01676, EC 1.1.1.213, 1.1.1.50
   7alpha-hydroxy-5beta-cholestan-3-one + H+ + NADPH => 5beta-cholestane-3alpha,7alpha-diol + NADP+  (cytosol)
   Genes: AKR1C2 or AKR1C1 or AKR1C3 or AKR1C4
   Evidence: PMID 1554355, 1591235, 3459552
   KEGG R04819; MetaNetX MNXR105378, MNXR109140 Closed in the default model.

102. MAR01681, EC 1.14.13.15
   5beta-cholestane-3alpha,7alpha-diol + H+ + NADPH + O2 => 5beta-cholestane-3alpha,7alpha,26-triol + H2O + NADP+  (cytosol)
   Genes: CYP27A1
   Evidence: PMID 1708392, 2019602, 9660774
   MetaNetX MNXR124746 Closed in the default model.

103. RE1826C, EC 1.1.1.1
   5beta-cholestane-3alpha,7alpha-diol + H+ + NADPH + O2 => H2O + NADP+ + 5beta-cholestane-3alpha,7alpha,27-triol  (cytosol)
   Evidence: PMID 11454857
   MetaNetX MNXR103553 Closed in the default model.

104. RE1804C, EC 1.5.3.11
   NAD+ + 5beta-cholestane-3alpha,7alpha,27-triol => 3alpha,7alpha-dihydroxy-5beta-cholestan-26-al + H+ + NADH  (cytosol)
   Evidence: PMID 9660774
   MetaNetX MNXR103540 Closed in the default model.

105. MAR01684, EC 1.1.1.1
   3alpha,7alpha-dihydroxy-5beta-cholestan-26-al + H+ + NADH => 5beta-cholestane-3alpha,7alpha,26-triol + NAD+  (cytosol)
   Genes: ADHFE1 or ADH6 or ADH1A or ADH7 or ADH1B or ADH5 or ADH4 or ADH1C
   Evidence: PMID 5487878, 6338006, 6379302
   KEGG R04805; MetaNetX MNXR105375, MNXR109129 Closed in the default model.

106. MAR01692, EC 1.2.1.3
   3alpha,7alpha-dihydroxy-5beta-cholestan-26-al + H2O + NAD+ => 3alpha,7alpha-dihydroxy-5beta-cholestanate + 2 H+ + NADH  (cytosol)
   Genes: ALDH3A2 or ALDH2 or ALDH1B1 or ALDH9A1 or ALDH7A1
   Evidence: PMID 11182138, 8155713, 9538213
   KEGG R04506; MetaNetX MNXR108934 Closed in the default model.

107. MAR01697, EC 6.2.1.28, 6.2.1.7
   3alpha,7alpha-dihydroxy-5beta-cholestanate + ATP + CoA => 25(R)DHCA-CoA + AMP + PPi  (cytosol)
   Genes: SLC27A5 or SLC27A2
   Evidence: PMID 10479480, 10749848, 11980911
   KEGG R08738; MetaNetX MNXR124747

108. Propionyl Coenzyme A C2-Trimethyltridecanoyltransferase, EC 2.3.1.154
   25(R)DHCA-CoA + CoA + O2 => chenodeoxycholoyl-CoA + H2O + propanoyl-CoA  (cytosol)
   Evidence: PMID 10706581
   MetaNetX MNXR103560 Closed in the default model.

109. MAR01718, EC 3.1.2.2
   chenodeoxycholoyl-CoA + H2O => chenodiol + CoA + H+  (cytosol)
   Genes: ACOT7 or ACOT2 or BAAT or ACOT4 or ACOT1 or ACOT6
   Evidence: PMID 11673457, 11454857, 10944470, 10817395
   KEGG R03974; MetaNetX MNXR103559 Closed in the default model.

110. MAR01726, EC 6.2.1.7
   AMP + chenodeoxycholoyl-CoA + PPi <=> ATP + chenodiol + CoA  (cytosol)
   Genes: SLC27A5 or SLC27A2
   Evidence: PMID 10749848, 10884298, 15026425, 438652, 6173037
   KEGG R08743; MetaNetX MNXR103559, MNXR105363

111. MAR01729, EC 2.8.2.14
   chenodiol + PAPS => H+ + PAP + sulfochenodeoxycholate  (cytosol)
   Genes: SULT2A1

112. MAR01730, EC 3.1.6.2
   H2O + sulfochenodeoxycholate => chenodiol + H+ + sulfate  (cytosol)
   Genes: STS
   Evidence: PMID 1606923, 10049998 Closed in the default model.

113. RE1807C, EC 5.3.3.8
   3alpha,7alpha-dihydroxy-5beta-cholestan-26-al + H2O + NADP+ => 3alpha,7alpha-dihydroxy-5beta-cholestanate + 2 H+ + NADPH  (cytosol)
   Evidence: PMID 9660774
   MetaNetX MNXR103542 Closed in the default model.

114. MAR01678, EC 1.1.1.50
   7alpha-hydroxy-5beta-cholestan-3-one + H+ + NADH => 5beta-cholestane-3alpha,7alpha-diol + NAD+  (cytosol)
   Genes: AKR1C4
   Evidence: PMID 1554355, 1591235, 3459552
   KEGG R04818; MetaNetX MNXR109139, MNXR95668 Closed in the default model.

115. MAR01682, EC 1.14.13.15
   5beta-cholestane-3alpha,7alpha-diol + H+ + NADPH + O2 => 5beta-cholestane-3alpha,7alpha,26-triol + H2O + NADP+  (mitochondria)
   Genes: CYP27A1
   Evidence: PMID 1708392, 2019602, 9660774
   MetaNetX MNXR124746 Closed in the default model.

116. MAR01685, EC 1.14.13.15
   5beta-cholestane-3alpha,7alpha,26-triol + NADP+ => 3alpha,7alpha-dihydroxy-5beta-cholestan-26-al + H+ + NADPH  (mitochondria)
   Genes: CYP27A1
   Evidence: PMID 1708392, 9660774
   MetaNetX MNXR124750 Closed in the default model.

Subsystem: Bile acid biosynthesis